Carbon metabolism - Halobacteriovorax sp. BALOs_7
KEGG pathway hax01200
Organism: Halobacteriovorax sp. BALOs_7 (Prokaryotes > Bacteria > Bdellovibrionota > Halobacteriovorax)
Derived from the reference map by orthology, which does not show that the pathway is active here.
Class: Pathway map

Carbon metabolism is the most basic aspect of life. This map presents an overall view of central carbon metabolism, where the number of carbons is shown for each compound denoted by a circle, excluding a cofactor (CoA, CoM, THF, or THMPT) that is replaced by an asterisk. The map contains carbon utilization pathways of glycolysis (map00010), pentose phosphate pathway (map00030), and citrate cycle (map00020), and six known carbon fixation pathways (map00710 and map00720) as well as some pathways of methane metabolism (map00680). The six carbon fixation pathways are: (1) reductive pentose phosphate cycle (Calvin cycle) in plants and cyanobacteria that perform oxygenic photosynthesis, (2) reductive citrate cycle in photosynthetic green sulfur bacteria and some chemolithoautotrophs, (3) 3-hydroxypropionate bi-cycle in photosynthetic green nonsulfur bacteria, two variants of 4-hydroxybutyrate pathways in Crenarchaeota called (4) hydroxypropionate-hydroxybutyrate cycle and (5) dicarboxylate-hydroxybutyrate cycle, and (6) reductive acetyl-CoA pathway in methanogenic bacteria.

Citrate cycle (TCA cycle, Krebs cycle) (module M00009, complete in this genome)
1) Acetyl-CoA + Oxaloacetate <=> Citrate. Citrate + CoA <=> Acetyl-CoA + H2O + Oxaloacetate (R00351, EC 2.3.3.1). Catalysed by citrate synthase: BALOs_1208.
2) Citrate => Isocitrate. Citrate <=> cis-Aconitate + H2O (R01325, EC 4.2.1.3). Catalysed by aconitate hydratase: BALOs_0603; aconitate hydratase 2 / 2-methylisocitrate dehydratase: acnB (BALOs_2280). Then: Isocitrate <=> cis-Aconitate + H2O (R01900, EC 4.2.1.3). Catalysed by aconitate hydratase: BALOs_0603; aconitate hydratase 2 / 2-methylisocitrate dehydratase: acnB. Alternatively: Citrate <=> Isocitrate (R01324, EC 4.2.1.3). Catalysed by aconitate hydratase: BALOs_0603; aconitate hydratase 2 / 2-methylisocitrate dehydratase: acnB.
3) Isocitrate => 2-Oxoglutarate. Isocitrate + NADP+ <=> Oxalosuccinate + NADPH + H+ (R01899, EC 1.1.1.42). Catalysed by isocitrate dehydrogenase: BALOs_1061. Then: Oxalosuccinate <=> 2-Oxoglutarate + CO2 (R00268, EC 1.1.1.42). Catalysed by isocitrate dehydrogenase: BALOs_1061. Alternatively: Isocitrate + NADP+ <=> 2-Oxoglutarate + CO2 + NADPH + H+ (R00267, EC 1.1.1.42). Catalysed by isocitrate dehydrogenase: BALOs_1061.
4) 2-Oxoglutarate + Enzyme N6-(lipoyl)lysine => [Dihydrolipoyllysine-residue succinyltransferase] S-succinyldihydrolipoyllysine. 2-Oxoglutarate + Thiamin diphosphate <=> 3-Carboxy-1-hydroxypropyl-ThPP + CO2 (R00621, EC 1.2.4.2). Catalysed by 2-oxoglutarate dehydrogenase E1 component: BALOs_1914. Then: 3-Carboxy-1-hydroxypropyl-ThPP + Enzyme N6-(lipoyl)lysine <=> [Dihydrolipoyllysine-residue succinyltransferase] S-succinyldihydrolipoyllysine + Thiamin diphosphate (R03316, EC 1.2.4.2). Catalysed by 2-oxoglutarate dehydrogenase E1 component: BALOs_1914. Alternatively: 2-Oxoglutarate + Enzyme N6-(lipoyl)lysine <=> [Dihydrolipoyllysine-residue succinyltransferase] S-succinyldihydrolipoyllysine + CO2 (R01700, EC 1.2.4.2). Catalysed by 2-oxoglutarate dehydrogenase E1 component: BALOs_1914.
5) [Dihydrolipoyllysine-residue succinyltransferase] S-succinyldihydrolipoyllysine => Succinyl-CoA + Enzyme N6-(dihydrolipoyl)lysine. Succinyl-CoA + Enzyme N6-(dihydrolipoyl)lysine <=> CoA + [Dihydrolipoyllysine-residue succinyltransferase] S-succinyldihydrolipoyllysine (R02570, EC 2.3.1.61). Catalysed by 2-oxoglutarate dehydrogenase E2 component (dihydrolipoamide succinyltransferase): BALOs_1913.
6) Enzyme N6-(dihydrolipoyl)lysine => Enzyme N6-(lipoyl)lysine. Enzyme N6-(dihydrolipoyl)lysine + NAD+ <=> Enzyme N6-(lipoyl)lysine + NADH + H+ (R07618, EC 1.8.1.4). Catalysed by dihydrolipoyl dehydrogenase: BALOs_1912, BALOs_2516.
7) Succinyl-CoA <=> Succinate. ATP + Succinate + CoA <=> ADP + Orthophosphate + Succinyl-CoA (R00405, EC 6.2.1.5). Catalysed by succinyl-CoA synthetase alpha subunit: sucD (BALOs_1978); succinyl-CoA synthetase beta subunit: sucC (BALOs_1979).
8) Succinate <=> Fumarate. Quinone + Succinate <=> Hydroquinone + Fumarate (R02164, EC 1.3.5.1). Catalysed by succinate dehydrogenase flavoprotein subunit: sdhA (BALOs_1777); succinate dehydrogenase iron-sulfur subunit: sdhB (BALOs_1778); succinate dehydrogenase cytochrome b subunit: sdhC (BALOs_1776).
9) Fumarate <=> (S)-Malate. (S)-Malate <=> Fumarate + H2O (R01082, EC 4.2.1.2). Catalysed by fumarate hydratase, class I: BALOs_1940; fumarate hydratase subunit beta: BALOs_1939; fumarate hydratase, class II: BALOs_0608.
10) (S)-Malate <=> Oxaloacetate. (S)-Malate + NAD+ <=> Oxaloacetate + NADH + H+ (R00342, EC 1.1.1.37). Catalysed by malate dehydrogenase: mdh (BALOs_1456).

Glycolysis, core module involving three-carbon compounds (module M00002, complete in this genome)
1) Glycerone phosphate <=> D-Glyceraldehyde 3-phosphate. D-Glyceraldehyde 3-phosphate <=> Glycerone phosphate (R01015, EC 5.3.1.1). Catalysed by triosephosphate isomerase (TIM): BALOs_0526.
2) D-Glyceraldehyde 3-phosphate <=> 3-Phospho-D-glyceroyl phosphate. D-Glyceraldehyde 3-phosphate + Orthophosphate + NAD+ <=> 3-Phospho-D-glyceroyl phosphate + NADH + H+ (R01061, EC 1.2.1.12). Catalysed by glyceraldehyde 3-phosphate dehydrogenase (phosphorylating): BALOs_0528.
3) 3-Phospho-D-glyceroyl phosphate <=> 3-Phospho-D-glycerate. ATP + 3-Phospho-D-glycerate <=> ADP + 3-Phospho-D-glyceroyl phosphate (R01512, EC 2.7.2.3). Catalysed by phosphoglycerate kinase: BALOs_0527.
4) 3-Phospho-D-glycerate <=> 2-Phospho-D-glycerate. 2-Phospho-D-glycerate <=> 3-Phospho-D-glycerate (R01518, EC 5.4.2.12). Catalysed by 2,3-bisphosphoglycerate-independent phosphoglycerate mutase: gpmI (BALOs_2700).
5) 2-Phospho-D-glycerate <=> Phosphoenolpyruvate. 2-Phospho-D-glycerate <=> Phosphoenolpyruvate + H2O (R00658, EC 4.2.1.11). Catalysed by enolase 1/2/3: BALOs_1652.
6) Phosphoenolpyruvate => Pyruvate. ATP + Pyruvate <=> ADP + Phosphoenolpyruvate (R00200, EC 2.7.1.40). Catalysed by pyruvate kinase: BALOs_1117.

Pentose phosphate pathway, non-oxidative phase, fructose-6P => ribose-5P (module M00007, complete in this genome)
1) D-Fructose 6-phosphate + D-Glyceraldehyde 3-phosphate <=> D-Erythrose 4-phosphate + D-Xylulose 5-phosphate (R01067, EC 2.2.1.1). Catalysed by transketolase: BALOs_2235.
2) D-Erythrose 4-phosphate + D-Fructose 6-phosphate <=> Sedoheptulose 7-phosphate + D-Glyceraldehyde 3-phosphate. Sedoheptulose 7-phosphate + D-Glyceraldehyde 3-phosphate <=> D-Erythrose 4-phosphate + D-Fructose 6-phosphate (R08575, EC 2.2.1.2). Catalysed by transaldolase: BALOs_1747.
3) Sedoheptulose 7-phosphate + D-Glyceraldehyde 3-phosphate <=> D-Ribose 5-phosphate + D-Xylulose 5-phosphate (R01641, EC 2.2.1.1). Catalysed by transketolase: BALOs_2235.
4) D-Xylulose 5-phosphate <=> D-Ribulose 5-phosphate. D-Ribulose 5-phosphate <=> D-Xylulose 5-phosphate (R01529, EC 5.1.3.1). Catalysed by ribulose-phosphate 3-epimerase: rpe (BALOs_3020).
5) D-Ribulose 5-phosphate <=> D-Ribose 5-phosphate. D-Ribose 5-phosphate <=> D-Ribulose 5-phosphate (R01056, EC 5.3.1.6). Catalysed by ribose 5-phosphate isomerase B: rpiB (BALOs_2694).

Glycine cleavage system (module M00621, complete in this genome)
1) Glycine + Lipoylprotein <=> [Protein]-S8-aminomethyldihydrolipoyllysine + CO2 (R03425, EC 1.4.4.2). Catalysed by glycine cleavage system P protein (glycine dehydrogenase): BALOs_1636.
2) [Protein]-S8-aminomethyldihydrolipoyllysine + Tetrahydrofolate <=> Dihydrolipoylprotein + 5,10-Methylenetetrahydrofolate + Ammonia (R04125, EC 2.1.2.10). Catalysed by glycine cleavage system T protein (aminomethyltransferase): gcvT (BALOs_2941).
3) Dihydrolipoylprotein => Lipoylprotein. Dihydrolipoylprotein + NAD+ <=> Lipoylprotein + NADH + H+ (R03815, EC 1.8.1.4). Catalysed by dihydrolipoyl dehydrogenase: BALOs_1912, BALOs_2516.
4) From the substrate of step 2: Glycine + Tetrahydrofolate => Ammonia + 5,10-Methylenetetrahydrofolate. Glycine + Tetrahydrofolate + NAD+ <=> 5,10-Methylenetetrahydrofolate + Ammonia + CO2 + NADH + H+ (R01221, EC 1.4.1.27). Catalysed by glycine cleavage system P protein (glycine dehydrogenase): BALOs_1636; dihydrolipoyl dehydrogenase: BALOs_1912, BALOs_2516; glycine cleavage system T protein (aminomethyltransferase): gcvT; glycine cleavage system H protein: gcvH (BALOs_2942).

CAM (Crassulacean acid metabolism), light (module M00169, complete in this genome)
1) (S)-Malate <=> Pyruvate + CO2. (S)-Malate + NADP+ <=> Pyruvate + CO2 + NADPH + H+ (R00216, EC 1.1.1.40). Catalysed by malate dehydrogenase (oxaloacetate-decarboxylating)(NADP+): BALOs_0378.
2) Pyruvate => Phosphoenolpyruvate. ATP + Pyruvate + Orthophosphate <=> AMP + Phosphoenolpyruvate + Diphosphate (R00206, EC 2.7.9.1). Catalysed by pyruvate, orthophosphate dikinase: ppdK (BALOs_2589).

Reductive pentose phosphate cycle (Calvin cycle) (module M00165, partly present)
1) CO2 + D-Ribulose 1,5-bisphosphate => 3-Phospho-D-glycerate. Reaction R00024. No gene is listed for this step.
2) 3-Phospho-D-glycerate <=> 3-Phospho-D-glyceroyl phosphate. Reaction R01512 (BALOs_0527), as in step 3 of module M00002.
3) 3-Phospho-D-glyceroyl phosphate <=> D-Glyceraldehyde 3-phosphate. Reaction R01061 (BALOs_0528), as in step 2 of module M00002.
4) D-Glyceraldehyde 3-phosphate <=> Glycerone phosphate. Reaction R01015 (BALOs_0526), as in step 1 of module M00002.
5) D-Glyceraldehyde 3-phosphate + Glycerone phosphate <=> D-Fructose 1,6-bisphosphate. D-Fructose 1,6-bisphosphate <=> Glycerone phosphate + D-Glyceraldehyde 3-phosphate (R01068, EC 4.1.2.13). Catalysed by fructose-bisphosphate aldolase, class II: BALOs_1242.
6) D-Fructose 1,6-bisphosphate => D-Fructose 6-phosphate. Reaction R00762. No gene is listed for this step.
7) D-Fructose 6-phosphate + D-Glyceraldehyde 3-phosphate <=> D-Erythrose 4-phosphate + D-Xylulose 5-phosphate. Reaction R01067 (BALOs_2235), as in step 1 of module M00007.
8) D-Erythrose 4-phosphate + Glycerone phosphate => Sedoheptulose 1,7-bisphosphate. Sedoheptulose 1,7-bisphosphate <=> Glycerone phosphate + D-Erythrose 4-phosphate (R01829, EC 4.1.2.13). Catalysed by fructose-bisphosphate aldolase, class II: BALOs_1242.
9) From the product of step 7: D-Erythrose 4-phosphate + D-Fructose 6-phosphate <=> Sedoheptulose 7-phosphate + D-Glyceraldehyde 3-phosphate. Reaction R08575 (BALOs_1747), as in step 2 of module M00007.
10) From the product of step 8: Sedoheptulose 1,7-bisphosphate => Sedoheptulose 7-phosphate. Reaction R01845. No gene is listed for this step.
11) Sedoheptulose 7-phosphate + D-Glyceraldehyde 3-phosphate <=> D-Ribose 5-phosphate + D-Xylulose 5-phosphate. Reaction R01641 (BALOs_2235), as in step 3 of module M00007.
12) D-Ribose 5-phosphate <=> D-Ribulose 5-phosphate. Reaction R01056 (rpiB), as in step 5 of module M00007.
13) From the product of step 11: D-Xylulose 5-phosphate <=> D-Ribulose 5-phosphate. Reaction R01529 (rpe), as in step 4 of module M00007.
14) D-Ribulose 5-phosphate => D-Ribulose 1,5-bisphosphate. Reaction R01523. No gene is listed for this step.

Glycolysis (Embden-Meyerhof pathway), glucose => pyruvate (module M00001, partly present)
1) alpha-D-Glucose => alpha-D-Glucose 6-phosphate. Reaction R01786 or R02189 or R09085. No gene is listed for this step.
2) alpha-D-Glucose 6-phosphate <=> D-Fructose 6-phosphate (R13199, EC 5.3.1.9). Catalysed by glucose-6-phosphate isomerase: BALOs_2500.
3) D-Fructose 6-phosphate => D-Fructose 1,6-bisphosphate. ATP + D-Fructose 6-phosphate <=> ADP + D-Fructose 1,6-bisphosphate (R00756, EC 2.7.1.11). Catalysed by 6-phosphofructokinase 1: pfkA (BALOs_2701).
4) D-Fructose 1,6-bisphosphate <=> Glycerone phosphate + D-Glyceraldehyde 3-phosphate. Reaction R01068 (BALOs_1242), as in step 5 of module M00165.
5) Glycerone phosphate <=> D-Glyceraldehyde 3-phosphate. Reaction R01015 (BALOs_0526), as in step 1 of module M00002.
6) D-Glyceraldehyde 3-phosphate <=> 3-Phospho-D-glyceroyl phosphate. Reaction R01061 (BALOs_0528), as in step 2 of module M00002.
7) 3-Phospho-D-glyceroyl phosphate <=> 3-Phospho-D-glycerate. Reaction R01512 (BALOs_0527), as in step 3 of module M00002.
8) 3-Phospho-D-glycerate <=> 2-Phospho-D-glycerate. Reaction R01518 (gpmI), as in step 4 of module M00002.
9) 2-Phospho-D-glycerate <=> Phosphoenolpyruvate. Reaction R00658 (BALOs_1652), as in step 5 of module M00002.
10) Phosphoenolpyruvate => Pyruvate. Reaction R00200 (BALOs_1117), as in step 6 of module M00002.

Propanoyl-CoA metabolism, propanoyl-CoA => succinyl-CoA (module M00741, partly present)
1) Propanoyl-CoA => (S)-Methylmalonyl-CoA. ATP + Propanoyl-CoA + HCO3- <=> ADP + Orthophosphate + (S)-Methylmalonyl-CoA (R01859, EC 6.4.1.3). Catalysed by propionyl-CoA carboxylase beta subunit: BALOs_2878.
2) (S)-Methylmalonyl-CoA => (R)-Methylmalonyl-CoA. (R)-Methylmalonyl-CoA <=> (S)-Methylmalonyl-CoA (R02765, EC 5.1.99.1). Catalysed by methylmalonyl-CoA/ethylmalonyl-CoA epimerase: BALOs_1888.
3) (R)-Methylmalonyl-CoA <=> Succinyl-CoA (R00833, EC 5.4.99.2). Catalysed by methylmalonyl-CoA mutase: BALOs_2871.

Serine biosynthesis, glycerate-3P => serine (module M00020, partly present)
1) 3-Phospho-D-glycerate => 3-Phosphonooxypyruvate. Reaction R01513. No gene is listed for this step.
2) 3-Phosphonooxypyruvate => O-Phospho-L-serine. O-Phospho-L-serine + 2-Oxoglutarate <=> 3-Phosphonooxypyruvate + L-Glutamate (R04173, EC 2.6.1.52). Catalysed by phosphoserine aminotransferase: serC (BALOs_1349).
3) O-Phospho-L-serine => L-Serine. O-Phospho-L-serine + H2O <=> L-Serine + Orthophosphate (R00582, EC 3.1.3.3). Catalysed by phosphoserine phosphatase: serB (BALOs_1671).

Further reactions
- Acetyl-CoA => Malonyl-CoA. ATP + Acetyl-CoA + HCO3- <=> ADP + Orthophosphate + Malonyl-CoA (R00742, EC 6.4.1.2). Catalysed by acetyl-CoA carboxylase, biotin carboxylase subunit: accC (BALOs_2877).
- 3-Hydroxypropionyl-CoA => Propenoyl-CoA. 3-Hydroxypropionyl-CoA <=> Propenoyl-CoA + H2O (R03045, EC 4.2.1.17). Catalysed by 3-hydroxyacyl-CoA dehydrogenase / enoyl-CoA hydratase / 3-hydroxybutyryl-CoA epimerase: fadJ (BALOs_1617).
- Crotonoyl-CoA <=> (S)-3-Hydroxybutanoyl-CoA. (S)-3-Hydroxybutanoyl-CoA <=> Crotonoyl-CoA + H2O (R03026, EC 4.2.1.150, 4.2.1.17). Catalysed by short-chain-enoyl-CoA hydratase: crt (BALOs_0500); 3-hydroxyacyl-CoA dehydrogenase / enoyl-CoA hydratase / 3-hydroxybutyryl-CoA epimerase: fadJ.
- (S)-3-Hydroxybutanoyl-CoA <=> Acetoacetyl-CoA. (S)-3-Hydroxybutanoyl-CoA + NAD+ <=> Acetoacetyl-CoA + NADH + H+ (R01975, EC 1.1.1.35). Catalysed by 3-hydroxyacyl-CoA dehydrogenase / enoyl-CoA hydratase / 3-hydroxybutyryl-CoA epimerase: fadJ.
- Acetoacetyl-CoA <=> Acetyl-CoA. 2 Acetyl-CoA <=> CoA + Acetoacetyl-CoA (R00238, EC 2.3.1.9). Catalysed by acetyl-CoA C-acetyltransferase: BALOs_1618, BALOs_1836, BALOs_2564.
- (2S)-Ethylmalonyl-CoA <=> (2R)-Ethylmalonyl-CoA (R09979, EC 5.1.99.1). Catalysed by methylmalonyl-CoA/ethylmalonyl-CoA epimerase: BALOs_1888.
- Glycine => L-Serine. 5,10-Methylenetetrahydrofolate + Glycine + H2O <=> Tetrahydrofolate + L-Serine (R00945, EC 2.1.2.1). Catalysed by glycine hydroxymethyltransferase: glyA (BALOs_0474).
- Acetate => Acetyl-CoA. ATP + Acetate + CoA <=> AMP + Diphosphate + Acetyl-CoA (R00235, EC 6.2.1.1). Catalysed by acetyl-CoA synthetase: BALOs_1006.
- 10-Formyltetrahydrofolate => 5,10-Methenyltetrahydrofolate. 5,10-Methenyltetrahydrofolate + H2O <=> 10-Formyltetrahydrofolate + H+ (R01655, EC 3.5.4.9). Catalysed by methylenetetrahydrofolate dehydrogenase (NADP+) / methenyltetrahydrofolate cyclohydrolase: folD (BALOs_2940).
- 5,10-Methenyltetrahydrofolate => 5,10-Methylenetetrahydrofolate. 5,10-Methylenetetrahydrofolate + NADP+ <=> 5,10-Methenyltetrahydrofolate + NADPH (R01220, EC 1.5.1.5). Catalysed by methylenetetrahydrofolate dehydrogenase (NADP+) / methenyltetrahydrofolate cyclohydrolase: folD.
- 5,10-Methylenetetrahydrofolate => 5-Methyltetrahydrofolate. 5-Methyltetrahydrofolate + NAD+ <=> 5,10-Methylenetetrahydrofolate + NADH + H+ (R07168, EC 1.5.1.54). Catalysed by methylenetetrahydrofolate reductase (NADH): metF (BALOs_0327).
- Propanoyl-CoA => Propenoyl-CoA. Electron-transferring flavoprotein + Propanoyl-CoA <=> Reduced electron-transferring flavoprotein + Propenoyl-CoA (R04432, EC 1.3.8.1). Catalysed by butyryl-CoA dehydrogenase: BALOs_0501.
- Oxaloacetate => Phosphoenolpyruvate. ATP + Oxaloacetate <=> ADP + Phosphoenolpyruvate + CO2 (R00341, EC 4.1.1.49). Catalysed by phosphoenolpyruvate carboxykinase (ATP): BALOs_2640.
- D-Ribose 5-phosphate <=> 5-Phospho-alpha-D-ribose 1-diphosphate. ATP + D-Ribose 5-phosphate <=> AMP + 5-Phospho-alpha-D-ribose 1-diphosphate (R01049, EC 2.7.6.1). Catalysed by ribose-phosphate pyrophosphokinase: BALOs_3009.
- 2-Oxoglutarate <=> L-Glutamate. L-Glutamate + NADP+ + H2O <=> 2-Oxoglutarate + Ammonia + NADPH + H+ (R00248, EC 1.4.1.3). Catalysed by glutamate dehydrogenase (NAD(P)+): BALOs_2710.
- (Z)-But-2-ene-1,2,3-tricarboxylate <=> (2S,3R)-3-Hydroxybutane-1,2,3-tricarboxylate. (2S,3R)-3-Hydroxybutane-1,2,3-tricarboxylate <=> (Z)-But-2-ene-1,2,3-tricarboxylate + H2O (R04425, EC 4.2.1.99). Catalysed by aconitate hydratase 2 / 2-methylisocitrate dehydratase: acnB; aconitate hydratase A / 2-methylisocitrate dehydratase: BALOs_0603.
- Pyruvate => Acetyl-CoA. Pyruvate + CoA + NAD+ <=> Acetyl-CoA + CO2 + NADH + H+ (R00209, EC 1.2.1.104). Catalysed by dihydrolipoyl dehydrogenase: BALOs_1912, BALOs_2516; pyruvate dehydrogenase E2 component (dihydrolipoyllysine-residue acetyltransferase): BALOs_2515.
- Butanoyl-CoA => Crotonoyl-CoA. Butanoyl-CoA + FAD <=> FADH2 + Crotonoyl-CoA (R01175, EC 1.3.8.1). Catalysed by butyryl-CoA dehydrogenase: BALOs_0501.
- (S)-3-Hydroxybutanoyl-CoA <=> Acetoacetyl-CoA. (S)-3-Hydroxybutanoyl-CoA + NADP+ <=> Acetoacetyl-CoA + NADPH + H+ (R01976, EC 1.1.1.157). Catalysed by 3-hydroxybutyryl-CoA dehydrogenase: paaH (BALOs_0499), paaH (BALOs_1961), paaH (BALOs_1962).
- 2-Oxoglutarate => Succinyl-CoA. 2-Oxoglutarate + CoA + NAD+ <=> Succinyl-CoA + CO2 + NADH + H+ (R08549, EC 1.2.1.105). Catalysed by 2-oxoglutarate dehydrogenase E1 component: BALOs_1914; dihydrolipoyl dehydrogenase: BALOs_1912, BALOs_2516; 2-oxoglutarate dehydrogenase E2 component (dihydrolipoamide succinyltransferase): BALOs_1913.
- alpha-D-Glucose 6-phosphate <=> beta-D-Fructose 6-phosphate (R02740, EC 5.3.1.9). Catalysed by glucose-6-phosphate isomerase: BALOs_2500.
- L-Serine => Ammonia + Pyruvate. L-Serine <=> Pyruvate + Ammonia (R00220, EC 4.3.1.17, 4.3.1.19). Catalysed by L-serine dehydratase: BALOs_1386; threonine dehydratase: BALOs_2377.
- Formaldehyde => Formate. S-Formylglutathione + H2O <=> Formate + Glutathione (R00527, EC 3.1.2.12). Catalysed by S-formylglutathione hydrolase: frmB (BALOs_0357).
- Formaldehyde => Formate. S-(Hydroxymethyl)glutathione + NAD+ <=> S-Formylglutathione + NADH + H+ (R06983, EC 1.1.1.284). Catalysed by S-(hydroxymethyl)glutathione dehydrogenase / alcohol dehydrogenase: frmA (BALOs_0356).

Modules complete in this genome
- Citrate cycle, first carbon oxidation, oxaloacetate => 2-oxoglutarate (M00010)
- Citrate cycle, second carbon oxidation, 2-oxoglutarate => oxaloacetate (M00011)
- Glycolysis, core module involving three-carbon compounds (M00002)
- PRPP biosynthesis, ribose-5P => PRPP (M00005)
- Pentose phosphate pathway, non-oxidative phase, fructose-6P => ribose-5P (M00007)
- Citrate cycle (TCA cycle, Krebs cycle) (M00009)
- Glycine cleavage system (M00621)
- CAM (Crassulacean acid metabolism), light (M00169)
